Gut microbiome atlas model msp_0301: Nitrotoluene degradation
Organism: Faecalibacterium prausnitzii 1 (metagenomic species pangenome msp_0301)
3 reactions.
The model file names no subsystems; reactions are grouped by the subsystem or pathway that their identifiers have in BiGG, VMH, KEGG or MetaCyc, so a group may be only a fragment of its pathway.

- 2 NADPH + 2 H+ + Trinitrotoluene -> H2O + 2 NADP + 4-Hydroxylamino-2,6-dinitrotoluene in the cytosol. rxn07804 (EC 1.-.-.-), no gene assigned.
- 2 NADH + 2 H+ + Trinitrotoluene -> H2O + 2 NAD + 4-Hydroxylamino-2,6-dinitrotoluene in the cytosol. rxn07807 (EC 1.-.-.-), no gene assigned.
- 2 NADH + 2 H+ + Trinitrotoluene <-> H2O + 2 NAD + 2-Hydroxylamino-4,6-dinitrotoluene in the cytosol. rxn07832 (EC 1.-.-.-), no gene assigned.